Metabolic pathways - Halobellus limi (part 5 of 5)
KEGG pathway hlm01100
Organism: Halobellus limi (Prokaryotes > Archaea > Methanobacteriota > Halobellus)
Genes are placed on KEGG's reference pathway by orthology. The organism may not use every step.

Further reactions
- Hydroxyproline <=> L-1-Pyrroline-3-hydroxy-5-carboxylate. Hydroxyproline + NAD+ <=> L-1-Pyrroline-3-hydroxy-5-carboxylate + NADH + H+ (R03291, EC 1.5.1.2). Catalysed by pyrroline-5-carboxylate reductase: proC.
- Hydroxyproline <=> L-1-Pyrroline-3-hydroxy-5-carboxylate. Hydroxyproline + NADP+ <=> L-1-Pyrroline-3-hydroxy-5-carboxylate + NADPH + H+ (R03293, EC 1.5.1.2). Catalysed by pyrroline-5-carboxylate reductase: proC.
- alpha-D-Ribose 1-phosphate <=> D-Ribose 5-phosphate (R01057, EC 5.4.2.2, 5.4.2.7). Catalysed by phosphomannomutase / phosphoglucomutase: glmM; phosphopentomutase: DV707_07920.
- UMP <=> Uridine. UMP + H2O <=> Uridine + Orthophosphate (R00963, EC 3.1.3.5). Catalysed by 5'/3'-nucleotidase: surE.
- UMP <=> Uracil. UMP + Diphosphate <=> Uracil + 5-Phospho-alpha-D-ribose 1-diphosphate (R00966, EC 2.4.2.9). Catalysed by uracil phosphoribosyltransferase: upp (DV707_00330).
- UMP <=> Uridine. UTP + Uridine <=> UDP + UMP (R00967). Catalysed by uridine kinase: DV707_04690.
- UMP <=> Uridine. GTP + Uridine <=> GDP + UMP (R00968, EC 2.7.1.48). Catalysed by uridine kinase: DV707_04690.
- UMP <=> Uridine. ITP + Uridine <=> IDP + UMP (R00970). Catalysed by uridine kinase: DV707_04690.
- UMP <=> Uridine. dGTP + Uridine <=> dGDP + UMP (R01880). Catalysed by uridine kinase: DV707_04690.
- UMP <=> Uridine. dTTP + Uridine <=> dTDP + UMP (R02097). Catalysed by uridine kinase: DV707_04690.
- UMP <=> Uridine. dCTP + Uridine <=> dCDP + UMP (R02327). Catalysed by uridine kinase: DV707_04690.
- UMP <=> Uridine. dUTP + Uridine <=> dUDP + UMP (R02332). Catalysed by uridine kinase: DV707_04690.
- Riboflavin <=> FMN. CTP + Riboflavin <=> CDP + FMN (R08574, EC 2.7.1.161). Catalysed by riboflavin kinase, archaea type: DV707_02580.
- Thiamin diphosphate <=> Thiamin triphosphate. Thiamin diphosphate + ADP <=> Thiamin triphosphate + AMP (R11319, EC 2.7.4.3). Catalysed by adenylate kinase: DV707_06120.
- Inositol 1-phosphate <=> myo-Inositol. Inositol 1-phosphate + H2O <=> myo-Inositol + Orthophosphate (R01185, EC 3.1.3.25). Catalysed by myo-inositol-1(or 4)-monophosphatase: DV707_05150, DV707_08790.
- Links Ubiquinol and Ubiquinone. 2 Ubiquinol + Oxygen + 4 H+ <=> 2 Ubiquinone + 2 H2O + 4 H+ (R11325, EC 7.1.1.7). Catalysed by cytochrome bd ubiquinol oxidase subunit I: DV707_12750; cytochrome bd ubiquinol oxidase subunit II: DV707_12755.
- Sucrose <=> D-Glucose + D-Fructose. Sucrose + H2O <=> D-Fructose + D-Glucose (R00801, EC 3.2.1.10, 3.2.1.26). Catalysed by oligo-1,6-glucosidase: DV707_08085, DV707_12370, DV707_13520; beta-fructofuranosidase: DV707_13525.
- D-Glucose <=> Sucrose. D-Glucose + Levan <=> Sucrose + Levan (R05140, EC 2.4.1.10). Catalysed by levansucrase: DV707_13530.
- D-Glucuronolactone <=> D-Glucarate. D-Glucuronolactone + NAD+ + 2 H2O <=> D-Glucarate + NADH + H+ (R02957, EC 1.2.1.3). Catalysed by aldehyde dehydrogenase (NAD+): DV707_09170, DV707_09485, DV707_14055, DV707_16300.
- 5-Dehydro-4-deoxy-D-glucarate <=> 2-Hydroxy-3-oxopropanoate. 5-Dehydro-4-deoxy-D-glucarate <=> Pyruvate + 2-Hydroxy-3-oxopropanoate (R02754, EC 4.1.2.20). Catalysed by 2-dehydro-3-deoxyglucarate aldolase: DV707_05250, DV707_17015.
- L-Xylulose <=> L-Xylulose 1-phosphate. ATP + L-Xylulose <=> ADP + L-Xylulose 1-phosphate (R01902, EC 2.7.1.5). Catalysed by rhamnulokinase: DV707_15110.
- Adenosyl cobyrinate hexaamide <=> Adenosyl cobinamide. Adenosyl cobyrinate hexaamide + (R)-1-Aminopropan-2-ol <=> Adenosyl cobinamide + H2O (R05226, EC 3.5.1.90). Catalysed by adenosylcobinamide hydrolase: DV707_12480.
- Indole-3-acetaldehyde <=> Indole-3-acetate. Indole-3-acetaldehyde + NAD+ + H2O <=> Indole-3-acetate + NADH + H+ (R02678, EC 1.2.1.3). Catalysed by aldehyde dehydrogenase (NAD+): DV707_09170, DV707_09485, DV707_14055, DV707_16300.
- 3-Hydroxyanthranilate <=> Cinnavalininate. 2 3-Hydroxyanthranilate + 4 Oxygen <=> Cinnavalininate + 2 Superoxide + 2 Hydrogen peroxide + 2 H+ (R02670, EC 1.11.1.21). Catalysed by catalase-peroxidase: katG.
- Nicotinate D-ribonucleotide <=> Nicotinate. Nicotinate D-ribonucleotide + Diphosphate + ADP + Orthophosphate <=> Nicotinate + 5-Phospho-alpha-D-ribose 1-diphosphate + ATP + H2O + H+ (R01724, EC 6.3.4.21). Catalysed by nicotinate phosphoribosyltransferase: DV707_14355.
- Nicotinate D-ribonucleotide <=> Nicotinate D-ribonucleoside. Nicotinate D-ribonucleotide + H2O <=> Nicotinate D-ribonucleoside + Orthophosphate (R03346, EC 3.1.3.5). Catalysed by 5'/3'-nucleotidase: surE.
- NAD+ <=> NADP+. ATP + NAD+ <=> ADP + NADP+ (R00104, EC 2.7.1.23). Catalysed by NAD+ kinase: DV707_03625, DV707_11635.
- dGDP <=> dGTP. dGTP + Pyruvate <=> dGDP + Phosphoenolpyruvate (R01858, EC 2.7.1.40). Catalysed by pyruvate kinase: pyk.
- dCDP <=> dCMP. ATP + dCMP <=> ADP + dCDP (R01665, EC 2.7.4.25). Catalysed by CMP/dCMP kinase: DV707_03785, DV707_06110.
- L-Alanine <=> Pyruvate. L-Alanine + NAD+ + H2O <=> Pyruvate + Ammonia + NADH + H+ (R00396, EC 1.4.1.1). Catalysed by alanine dehydrogenase: DV707_12875.
- 2,3-Dihydroxytoluene <=> 2-Hydroxy-6-keto-2,4-heptadienoate. 2,3-Dihydroxytoluene + Oxygen <=> 2-Hydroxy-6-keto-2,4-heptadienoate (R04089, EC 1.13.11.2). Catalysed by catechol 2,3-dioxygenase: DV707_14845.
- Formate <=> CO2. Formate + NAD+ <=> H+ + CO2 + NADH (R00519, EC 1.17.1.9). Catalysed by formate dehydrogenase subunit gamma: DV707_05320.
- Formate <=> CO2. Formate + Coenzyme F420 <=> CO2 + Reduced coenzyme F420 (R10797, EC 1.17.98.3). Catalysed by formate dehydrogenase (coenzyme F420) alpha subunit: DV707_15380.
- Indole <=> L-Tryptophan. L-Serine + Indole <=> L-Tryptophan + H2O (R00674, EC 4.2.1.20). Catalysed by tryptophan synthase alpha chain: DV707_12095; tryptophan synthase beta chain: trpB.
- D-Gluconic acid <=> D-Glucono-1,5-lactone. D-Glucono-1,5-lactone + H2O <=> D-Gluconic acid (R01519, EC 3.1.1.17). Catalysed by gluconolactonase: DV707_16910.
- D-Glucono-1,5-lactone <=> D-Glucose. D-Glucose + Quinone <=> D-Glucono-1,5-lactone + Hydroquinone (R00305, EC 1.1.5.9). Catalysed by glucose dehydrogenase: DV707_08900.
- D-Glucono-1,5-lactone <=> beta-D-Glucose. beta-D-Glucose + NAD+ <=> D-Glucono-1,5-lactone + NADH + H+ (R01520, EC 1.1.1.47). Catalysed by glucose 1-dehydrogenase: DV707_14875.
- D-Glucono-1,5-lactone <=> beta-D-Glucose. beta-D-Glucose + NADP+ <=> D-Glucono-1,5-lactone + NADPH + H+ (R01521, EC 1.1.1.47). Catalysed by glucose 1-dehydrogenase: DV707_14875.
- O-Phospho-L-serine <=> L-Cysteine. O-Phospho-L-serine + Hydrogen sulfide <=> L-Cysteine + Orthophosphate (R07274, EC 2.5.1.47). Catalysed by cysteine synthase: DV707_07350.
- Thiamine <=> 5-(2-Hydroxyethyl)-4-methylthiazole + 4-Amino-5-hydroxymethyl-2-methylpyrimidine. Thiamine + H2O <=> 4-Amino-5-hydroxymethyl-2-methylpyrimidine + 5-(2-Hydroxyethyl)-4-methylthiazole + H+ (R02133, EC 3.5.99.2). Catalysed by thiaminase (transcriptional activator TenA): tenA (DV707_08690).
- 4-Amino-5-aminomethyl-2-methylpyrimidine <=> 4-Amino-5-hydroxymethyl-2-methylpyrimidine. 4-Amino-5-aminomethyl-2-methylpyrimidine + H2O <=> 4-Amino-5-hydroxymethyl-2-methylpyrimidine + Ammonia (R09993, EC 3.5.99.2). Catalysed by thiaminase (transcriptional activator TenA): tenA.
- Thymidine <=> dTMP. ATP + Thymidine <=> ADP + dTMP (R01567, EC 2.7.1.21). Catalysed by thymidine kinase: DV707_08230.
- Thymidine <=> dTMP. dTMP + H2O <=> Thymidine + Orthophosphate (R01569, EC 3.1.3.5). Catalysed by 5'/3'-nucleotidase: surE.
- 3-Oxopimeloyl-CoA <=> Glutaryl-CoA. 3-Oxopimeloyl-CoA + CoA <=> Glutaryl-CoA + Acetyl-CoA (R05586, EC 2.3.1.16). Catalysed by acetyl-CoA acyltransferase: DV707_01950.
- Biotin <=> Biotinyl-5'-AMP. ATP + Biotin <=> Diphosphate + Biotinyl-5'-AMP (R01074, EC 6.3.4.15). Catalysed by BirA family transcriptional regulator, biotin operon repressor / biotin---[acetyl-CoA-carboxylase] ligase: DV707_05165.
- Biotinyl-5'-AMP <=> Holo-[carboxylase]. Biotinyl-5'-AMP + Apo-[carboxylase] <=> AMP + Holo-[carboxylase] (R05145, EC 6.3.4.15). Catalysed by BirA family transcriptional regulator, biotin operon repressor / biotin---[acetyl-CoA-carboxylase] ligase: DV707_05165.
- Urea <=> HCO3-. Urea + 2 H2O <=> HCO3- + 2 Ammonia (R13420, EC 3.5.1.5). Catalysed by urease subunit alpha: ureC (DV707_00850); urease subunit beta: DV707_00855; urease subunit gamma: DV707_00845.
- HCO3- <=> CO2. HCO3- + H+ <=> CO2 + H2O (R10092, EC 4.2.1.1). Catalysed by carbonic anhydrase: DV707_16020, DV707_17255.
- Starch <=> alpha-D-Glucose. Starch + H2O <=> D-Glucose + Starch (R01790, EC 3.2.1.3). Catalysed by glucoamylase: DV707_09930.
- Starch <=> Dextrin. Starch <=> Dextrin + Maltose (R02112, EC 3.2.1.133). Catalysed by cyclomaltodextrinase / maltogenic alpha-amylase / neopullulanase: DV707_09090.
- Cyclomaltodextrin <=> Maltodextrin. Cyclomaltodextrin + H2O <=> Maltodextrin (R03122, EC 3.2.1.54). Catalysed by cyclomaltodextrinase / maltogenic alpha-amylase / neopullulanase: DV707_09090.
- Maltodextrin <=> Maltose. Maltodextrin + H2O <=> Maltose (R11262, EC 3.2.1.133). Catalysed by cyclomaltodextrinase / maltogenic alpha-amylase / neopullulanase: DV707_09090.
- Maltose <=> D-Glucose. Amylose + n D-Glucose <=> n Maltose (R05196, EC 2.4.1.25). Catalysed by 4-alpha-glucanotransferase: malQ.
- S-Adenosyl-L-homocysteine <=> S-Inosyl-L-homocysteine. S-Adenosyl-L-homocysteine + H2O <=> S-Inosyl-L-homocysteine + Ammonia (R00193, EC 3.5.4.28). Catalysed by 5-methylthioadenosine/S-adenosylhomocysteine deaminase: DV707_01380, DV707_04445.
- 4a-Hydroxytetrahydrobiopterin <=> Dihydrobiopterin. 4a-Hydroxytetrahydrobiopterin <=> Dihydrobiopterin + H2O (R04734, EC 4.2.1.96). Catalysed by 4a-hydroxytetrahydrobiopterin dehydratase: DV707_03435.
- Tetrahydrobiopterin <=> 7,8-Dihydrobiopterin. Tetrahydrobiopterin + NADP+ <=> 7,8-Dihydrobiopterin + NADPH + H+ (R11765, EC 1.5.1.3). Catalysed by dihydrofolate reductase: DV707_10035, DV707_16010.
- S-(Hydroxymethyl)glutathione <=> S-Formylglutathione. S-(Hydroxymethyl)glutathione + NAD+ <=> S-Formylglutathione + NADH + H+ (R06983, EC 1.1.1.284). Catalysed by S-(hydroxymethyl)glutathione dehydrogenase / alcohol dehydrogenase: DV707_14035.
- Methylamine <=> N-Methyl-L-glutamate. Methylamine + L-Glutamate <=> Ammonia + N-Methyl-L-glutamate (R01586, EC 2.1.1.21). Catalysed by methylamine---glutamate N-methyltransferase subunit C: DV707_09960.
- Molybdoenzyme molybdenum cofactor <=> Guanylyl molybdenum cofactor. Molybdoenzyme molybdenum cofactor + GTP <=> Guanylyl molybdenum cofactor + Diphosphate (R11581, EC 2.7.7.77). Catalysed by molybdenum cofactor guanylyltransferase: DV707_15625.
- Propanoate <=> Propanoyl-CoA. ATP + Propanoate + CoA <=> ADP + Orthophosphate + Propanoyl-CoA (R00920, EC 6.2.1.13). Catalysed by acetate---CoA ligase (ADP-forming) subunit alpha: DV707_09225; acetate---CoA ligase (ADP-forming) subunit beta: DV707_09220; acetate---CoA ligase (ADP-forming): DV707_08560.
- Propanoate <=> Propanoyl-CoA. ATP + Propanoate + CoA <=> AMP + Diphosphate + Propanoyl-CoA (R00925, EC 6.2.1.1). Catalysed by acetyl-CoA synthetase: acs, DV707_09340, DV707_16810, DV707_16945.
- myo-Inositol 4-phosphate <=> myo-Inositol. myo-Inositol 4-phosphate + H2O <=> myo-Inositol + Orthophosphate (R01186, EC 3.1.3.25). Catalysed by myo-inositol-1(or 4)-monophosphatase: DV707_05150, DV707_08790.
- 4-Aminobutyraldehyde <=> 4-Aminobutanoate. 4-Aminobutyraldehyde + NADP+ + H2O <=> 4-Aminobutanoate + NADPH + H+ (R01986, EC 1.2.1.3). Catalysed by aldehyde dehydrogenase (NAD+): DV707_09170, DV707_09485, DV707_14055, DV707_16300.
- 4-Aminobutyraldehyde <=> 4-Aminobutanoate. 4-Aminobutyraldehyde + NAD+ + H2O <=> 4-Aminobutanoate + NADH + H+ (R02549, EC 1.2.1.3). Catalysed by aldehyde dehydrogenase (NAD+): DV707_09170, DV707_09485, DV707_14055, DV707_16300.
- 3,4-Dihydroxymandelaldehyde <=> 3,4-Dihydroxyphenylethyleneglycol. 3,4-Dihydroxyphenylethyleneglycol + NAD+ <=> 3,4-Dihydroxymandelaldehyde + NADH + H+ (R04880, EC 1.1.1.1). Catalysed by S-(hydroxymethyl)glutathione dehydrogenase / alcohol dehydrogenase: DV707_14035.
- Creatinine <=> Creatine. Creatinine + H2O <=> Creatine (R01884, EC 3.5.2.10). Catalysed by creatinine amidohydrolase: DV707_09675, DV707_15065, DV707_15290.
- Creatinine <=> N-Methylhydantoin. Creatinine + H2O <=> N-Methylhydantoin + Ammonia (R02922, EC 3.5.4.21). Catalysed by cytosine/creatinine deaminase: DV707_00275, DV707_15070.
- N-Methylhydantoin <=> N-Carbamoylsarcosine. ATP + N-Methylhydantoin + 2 H2O <=> ADP + Orthophosphate + N-Carbamoylsarcosine (R03187, EC 3.5.2.14). Catalysed by N-methylhydantoinase A: DV707_14625, DV707_15005; N-methylhydantoinase B: DV707_14990.
- L-Glutamate 5-semialdehyde <=> L-Glutamate. L-Glutamate 5-semialdehyde + NAD+ + H2O <=> L-Glutamate + NADH + H+ (R00245, EC 1.2.1.88). Catalysed by 1-pyrroline-5-carboxylate dehydrogenase: DV707_07440.
- Parapyruvate <=> Pyruvate. Parapyruvate <=> 2 Pyruvate (R00008, EC 4.1.3.17). Catalysed by 4-hydroxy-4-methyl-2-oxoglutarate aldolase: DV707_10465.
- Raffinose <=> Sucrose. Raffinose + H2O <=> D-Galactose + Sucrose (R01103, EC 3.2.1.22). Catalysed by alpha-galactosidase: DV707_14870.
- Raffinose <=> Melibiose. Raffinose + H2O <=> Melibiose + D-Fructose (R02410, EC 3.2.1.26). Catalysed by beta-fructofuranosidase: DV707_13525.
- Melibiose <=> D-Glucose. Melibiose + H2O <=> D-Galactose + D-Glucose (R01101, EC 3.2.1.22). Catalysed by alpha-galactosidase: DV707_14870.
- Stachyose <=> D-Gal alpha 1->6D-Gal alpha 1->6D-Glucose. Stachyose + H2O <=> D-Gal alpha 1->6D-Gal alpha 1->6D-Glucose + D-Fructose (R03635, EC 3.2.1.26). Catalysed by beta-fructofuranosidase: DV707_13525.
- D-Gal alpha 1->6D-Gal alpha 1->6D-Glucose <=> D-Galactose. D-Gal alpha 1->6D-Gal alpha 1->6D-Glucose + H2O <=> D-Galactose + Melibiose (R05549, EC 3.2.1.22). Catalysed by alpha-galactosidase: DV707_14870.
- Raffinose <=> Stachyose. Stachyose + H2O <=> Raffinose + D-Galactose (R03634, EC 3.2.1.22). Catalysed by alpha-galactosidase: DV707_14870.
- sn-Glycerol 3-phosphate <=> Glycerol. ATP + Glycerol <=> ADP + sn-Glycerol 3-phosphate (R00847, EC 2.7.1.30). Catalysed by glycerol kinase: DV707_07700, glpK (DV707_08775), glpK (DV707_14320).
- sn-Glycerol 3-phosphate <=> Glycerone phosphate. sn-Glycerol 3-phosphate + FAD <=> Glycerone phosphate + FADH2 (R00848, EC 1.1.5.3). Catalysed by glycerol-3-phosphate dehydrogenase: glpA (DV707_06800); glycerol-3-phosphate dehydrogenase subunit B: DV707_06795; glycerol-3-phosphate dehydrogenase subunit C: DV707_06790.
- 1,2-Diacyl-3-alpha-D-glucosyl-sn-glycerol <=> alpha-Kojibiosyldiacylglycerol. UDP-glucose + 1,2-Diacyl-3-alpha-D-glucosyl-sn-glycerol <=> UDP + alpha-Kojibiosyldiacylglycerol (R05164, EC 2.4.1.208). Catalysed by 1,2-diacylglycerol-3-alpha-glucose alpha-1,2-glucosyltransferase: DV707_11885.
- Lactosylceramide <=> Globotriaosylceramide. H2O + Globotriaosylceramide <=> D-Galactose + Lactosylceramide (R05961, EC 3.2.1.22). Catalysed by alpha-galactosidase: DV707_14870.
- CDP-diacylglycerol <=> Phosphatidylglycerophosphate. CDP-diacylglycerol + sn-Glycerol 3-phosphate <=> CMP + Phosphatidylglycerophosphate (R01801, EC 2.7.8.5). Catalysed by CDP-diacylglycerol---glycerol-3-phosphate 3-phosphatidyltransferase: DV707_15595.
- Cardiolipin <=> Phosphatidylglycerol. 2 Phosphatidylglycerol <=> Cardiolipin + Glycerol (R07390, EC 2.7.8.-). Catalysed by cardiolipin synthase A/B: DV707_11050.
- D-Glucose 6-phosphate <=> D-Glucose. ATP + D-Glucose <=> ADP + D-Glucose 6-phosphate (R00299, EC 2.7.1.2). Catalysed by glucokinase: DV707_01980.
- D-Glucose 6-phosphate <=> D-Fructose 6-phosphate (R00771, EC 5.3.1.9). Catalysed by glucose-6-phosphate isomerase: DV707_02200.
- D-Glucose 6-phosphate <=> 1D-myo-Inositol 3-phosphate (R07324, EC 5.5.1.4). Catalysed by myo-inositol-1-phosphate synthase: DV707_03675.
- 4-Carboxy-4-hydroxy-2-oxoadipate <=> Oxaloacetate. 4-Carboxy-4-hydroxy-2-oxoadipate <=> Oxaloacetate + Pyruvate (R00350, EC 4.1.3.17). Catalysed by 4-hydroxy-4-methyl-2-oxoglutarate aldolase: DV707_10465.
- L-Asparagine <=> L-Aspartate. ATP + L-Aspartate + L-Glutamine + H2O <=> AMP + Diphosphate + L-Asparagine + L-Glutamate (R00578, EC 6.3.5.4). Catalysed by asparagine synthase (glutamine-hydrolysing): DV707_12350, DV707_16100.
- ITP <=> IDP. ITP + H2O <=> IDP + Orthophosphate (R00719, EC 3.6.1.73). Catalysed by inosine/xanthosine triphosphatase: DV707_11435.
- ITP <=> IMP. ITP + H2O <=> IMP + Diphosphate (R00720, EC 3.6.1.66). Catalysed by XTP/dITP diphosphohydrolase: DV707_13790.
- ITP <=> IDP. ATP + IDP <=> ADP + ITP (R00722, EC 2.7.4.6). Catalysed by nucleoside-diphosphate kinase: DV707_05460.
- Ethanol <=> Acetaldehyde. Ethanol + NAD+ <=> Acetaldehyde + NADH + H+ (R00754, EC 1.1.1.1). Catalysed by S-(hydroxymethyl)glutathione dehydrogenase / alcohol dehydrogenase: DV707_14035.
- D-Sorbitol <=> D-Fructose. D-Sorbitol + NAD+ <=> D-Fructose + NADH + H+ (R00875, EC 1.1.1.14). Catalysed by L-iditol 2-dehydrogenase: DV707_10510, DV707_15090, DV707_15095, DV707_16570, DV707_16590.
- ADP-ribose <=> D-Ribose 5-phosphate. ADP-ribose + H2O <=> AMP + D-Ribose 5-phosphate (R01054, EC 3.6.1.13, 3.6.1.-). Catalysed by ADP-ribose diphosphatase: DV707_02105, DV707_02485.
- Butanal <=> Butanoyl-CoA. Butanal + CoA + NAD+ <=> Butanoyl-CoA + NADH + H+ (R01172, EC 1.2.1.10). Catalysed by acetaldehyde dehydrogenase: DV707_09480.
- O-Acetyl-L-homoserine <=> L-Homocysteine. O-Acetyl-L-homoserine + Hydrogen sulfide <=> L-Homocysteine + Acetate (R01287, EC 2.5.1.49). Catalysed by O-acetylhomoserine (thiol)-lyase: DV707_01270, DV707_01290.
- 5-Methylcytosine <=> Thymine. 5-Methylcytosine + H2O <=> Thymine + Ammonia (R01411, EC 3.5.4.1). Catalysed by cytosine/creatinine deaminase: DV707_00275, DV707_15070.
- 2-Dehydro-3-deoxy-D-xylonate <=> 2,5-Dioxopentanoate. 2-Dehydro-3-deoxy-D-xylonate <=> 2,5-Dioxopentanoate + H2O (R09186, EC 4.2.1.141). Catalysed by 2-dehydro-3-deoxy-D-arabinonate dehydratase: DV707_16940.
- Cob(I)alamin <=> Cobamide coenzyme. ATP + Cob(I)alamin <=> Triphosphate + Cobamide coenzyme (R01492, EC 2.5.1.17). Catalysed by cob(I)alamin adenosyltransferase: DV707_03315; cob(I)alamin adenosyltransferase: DV707_12620.
- Deoxycytidine <=> dCMP. dCMP + H2O <=> Deoxycytidine + Orthophosphate (R01664, EC 3.1.3.5). Catalysed by 5'/3'-nucleotidase: surE.
- Pyridoxal <=> Pyridoxine. Pyridoxine + NADP+ <=> Pyridoxal + NADPH + H+ (R01708, EC 1.1.1.65). Catalysed by pyridoxine 4-dehydrogenase: DV707_15205.
- (R)-S-Lactoylglutathione <=> (R)-Lactate. (R)-S-Lactoylglutathione + H2O <=> Glutathione + (R)-Lactate (R01736, EC 3.1.2.6). Catalysed by hydroxyacylglutathione hydrolase: DV707_09650.
- O-Acetyl-L-homoserine <=> L-Homoserine. Acetyl-CoA + L-Homoserine <=> CoA + O-Acetyl-L-homoserine (R01776, EC 2.3.1.31). Catalysed by homoserine O-acetyltransferase/O-succinyltransferase: metX.
- O-Acetyl-L-homoserine <=> L-Homocysteine. O-Acetyl-L-homoserine + Thiosulfate + Thioredoxin + H+ <=> L-Homocysteine + Sulfite + Thioredoxin disulfide + Acetate (R02026). Catalysed by O-acetylhomoserine (thiol)-lyase: DV707_01270, DV707_01290.
- Imidazole-4-acetaldehyde <=> Imidazole-4-acetate. Imidazole-4-acetaldehyde + NAD+ + H2O <=> Imidazole-4-acetate + NADH + H+ (R04065, EC 1.2.1.3). Catalysed by aldehyde dehydrogenase (NAD+): DV707_09170, DV707_09485, DV707_14055, DV707_16300.
- (S)-Lactaldehyde <=> (S)-Lactate. (S)-Lactaldehyde + NAD+ + H2O <=> (S)-Lactate + NADH + H+ (R01446, EC 1.2.1.22). Catalysed by lactaldehyde dehydrogenase / glycolaldehyde dehydrogenase: DV707_17055.
- Nicotinamide-beta-riboside <=> Nicotinamide D-ribonucleotide. Nicotinamide D-ribonucleotide + H2O <=> Nicotinamide-beta-riboside + Orthophosphate (R02323, EC 3.1.3.5). Catalysed by 5'/3'-nucleotidase: surE.
- Nicotinamide D-ribonucleotide <=> NAD+. ATP + Nicotinamide D-ribonucleotide <=> Diphosphate + NAD+ (R00137, EC 2.7.7.1). Catalysed by nicotinamide-nucleotide adenylyltransferase: DV707_12060.
- Nicotinamide D-ribonucleotide <=> Nicotinate D-ribonucleotide. Nicotinamide D-ribonucleotide + H2O <=> Nicotinate D-ribonucleotide + Ammonia (R02322, EC 3.5.1.42). Catalysed by nicotinamide-nucleotide amidase: DV707_13210.
- L-Rhamnulose <=> L-Rhamnulose 1-phosphate. ATP + L-Rhamnulose <=> ADP + L-Rhamnulose 1-phosphate (R03014, EC 2.7.1.5). Catalysed by rhamnulokinase: DV707_15110.
- Deoxycytidine <=> Deoxyuridine. Deoxycytidine + H2O <=> Deoxyuridine + Ammonia (R02485, EC 3.5.4.5). Catalysed by cytidine deaminase: cdd.
- Deoxyuridine <=> dUMP. ATP + Deoxyuridine <=> ADP + dUMP (R02099, EC 2.7.1.21). Catalysed by thymidine kinase: DV707_08230.
- Deoxyuridine <=> dUMP. dUMP + H2O <=> Deoxyuridine + Orthophosphate (R02102, EC 3.1.3.5). Catalysed by 5'/3'-nucleotidase: surE.
- Deoxyuridine <=> Uracil. Deoxyuridine + Orthophosphate <=> Uracil + 2-Deoxy-D-ribose 1-phosphate (R02484, EC 2.4.2.3). Catalysed by uridine phosphorylase: DV707_06740.
- (R)-S-Lactoylglutathione <=> Methylglyoxal. (R)-S-Lactoylglutathione <=> Glutathione + Methylglyoxal (R02530, EC 4.4.1.5). Catalysed by lactoylglutathione lyase: DV707_09470, DV707_10270.
- beta-D-Fructose 6-phosphate <=> alpha-D-Glucose 6-phosphate. alpha-D-Glucose 6-phosphate <=> beta-D-Fructose 6-phosphate (R02740, EC 5.3.1.9). Catalysed by glucose-6-phosphate isomerase: DV707_02200.
- 2-Deoxy-D-ribose 1-phosphate <=> 2-Deoxy-D-ribose 5-phosphate (R02749, EC 5.4.2.7). Catalysed by phosphopentomutase: DV707_07920.
- 2-Deoxy-D-ribose 5-phosphate <=> D-Glyceraldehyde 3-phosphate. 2-Deoxy-D-ribose 5-phosphate <=> D-Glyceraldehyde 3-phosphate + Acetaldehyde (R01066, EC 4.1.2.4). Catalysed by deoxyribose-phosphate aldolase: deoC (DV707_04800).
- 3-Oxoacyl-[acyl-carrier protein] <=> (3R)-3-Hydroxyacyl-[acyl-carrier protein]. (3R)-3-Hydroxyacyl-[acyl-carrier protein] + NADP+ <=> 3-Oxoacyl-[acyl-carrier protein] + NADPH + H+ (R02767, EC 1.1.1.100). Catalysed by 3-oxoacyl-[acyl-carrier protein] reductase: DV707_09815, DV707_15960.
- XTP <=> Xanthosine 5'-phosphate. XTP + H2O <=> Xanthosine 5'-phosphate + Diphosphate (R02720, EC 3.6.1.66). Catalysed by XTP/dITP diphosphohydrolase: DV707_13790.
- 3-Mercaptolactate <=> Mercaptopyruvate. 3-Mercaptolactate + NAD+ <=> Mercaptopyruvate + NADH + H+ (R03104, EC 1.1.1.27). Catalysed by L-lactate dehydrogenase: DV707_08515.
- 4-Trimethylammoniobutanal <=> 4-Trimethylammoniobutanoate. 4-Trimethylammoniobutanal + NAD+ + H2O <=> 4-Trimethylammoniobutanoate + NADH + H+ (R03283, EC 1.2.1.3). Catalysed by aldehyde dehydrogenase (NAD+): DV707_09170, DV707_09485, DV707_14055, DV707_16300.
- 3'-AMP <=> Adenosine. 3'-AMP + H2O <=> Adenosine + Orthophosphate (R01562, EC 3.1.3.6). Catalysed by 5'/3'-nucleotidase: surE.
- 3'-UMP <=> Uridine. 3'-UMP + H2O <=> Uridine + Orthophosphate (R01877, EC 3.1.3.6). Catalysed by 5'/3'-nucleotidase: surE.
- Carbamate <=> Carbamoyl phosphate. ATP + Carbamate <=> ADP + Carbamoyl phosphate (R01395, EC 6.3.5.5). Catalysed by carbamoyl-phosphate synthase large subunit: DV707_03730; carbamoyl-phosphate synthase small subunit: DV707_04140.
- L-Selenocysteine <=> L-Alanine + Hydrogen selenide. L-Selenocysteine + Reduced acceptor <=> Hydrogen selenide + L-Alanine + Acceptor (R03599, EC 4.4.1.16). Catalysed by cysteine desulfurase / selenocysteine lyase: DV707_01115.
- Glutaminyl-tRNA <=> L-Glutamyl-tRNA(Gln). Glutaminyl-tRNA + L-Glutamate + Orthophosphate + ADP <=> L-Glutamyl-tRNA(Gln) + L-Glutamine + ATP + H2O (R03905, EC 6.3.5.7). Catalysed by aspartyl-tRNA(Asn)/glutamyl-tRNA(Gln) amidotransferase subunit A: DV707_12335; aspartyl-tRNA(Asn)/glutamyl-tRNA(Gln) amidotransferase subunit B: DV707_13345; aspartyl-tRNA(Asn)/glutamyl-tRNA(Gln) amidotransferase subunit C: DV707_12340; glutamyl-tRNA(Gln) amidotransferase subunit E: DV707_08040; glutamyl-tRNA(Gln) amidotransferase subunit D: DV707_04460.
- 3'-CMP <=> Cytidine. 3'-CMP + H2O <=> Cytidine + Orthophosphate (R02370, EC 3.1.3.6). Catalysed by 5'/3'-nucleotidase: surE.
- alpha-D-Galactosyl-(1->4)-beta-D-galactosyl-(1->4)-beta-D-glucosyl-(1<->1)-ceramide <=> Lactosylceramide. alpha-D-Galactosyl-(1->4)-beta-D-galactosyl-(1->4)-beta-D-glucosyl-(1<->1)-ceramide + H2O <=> D-Galactose + Lactosylceramide (R03618, EC 3.2.1.22). Catalysed by alpha-galactosidase: DV707_14870.
- 4-Hydroxyphenylethanol <=> 4-Hydroxyphenylacetaldehyde. 4-Hydroxyphenylethanol + NAD+ <=> 4-Hydroxyphenylacetaldehyde + NADH + H+ (R04304, EC 1.1.1.90). Catalysed by aryl-alcohol dehydrogenase: DV707_15445.
- 3-(3-Hydroxyphenyl)propanoic acid <=> 3-(2,3-Dihydroxyphenyl)propanoate. 3-(3-Hydroxyphenyl)propanoic acid + Oxygen + NADH + H+ <=> 3-(2,3-Dihydroxyphenyl)propanoate + H2O + NAD+ (R06786, EC 1.14.13.127). Catalysed by 3-(3-hydroxy-phenyl)propionate hydroxylase: DV707_09285.
- 5-Hydroxyindoleacetaldehyde <=> 5-Hydroxyindoleacetate. 5-Hydroxyindoleacetaldehyde + NAD+ + H2O <=> 5-Hydroxyindoleacetate + H+ + NADH (R04903, EC 1.2.1.3). Catalysed by aldehyde dehydrogenase (NAD+): DV707_09170, DV707_09485, DV707_14055, DV707_16300.
- Se-Methyl-L-selenocysteine <=> Methaneselenol. Se-Methyl-L-selenocysteine + H2O <=> Pyruvate + Ammonia + Methaneselenol (R09366, EC 4.4.1.1). Catalysed by cystathionine gamma-lyase: DV707_16480.
- Selenohomocysteine <=> L-Selenomethionine. Selenohomocysteine + 5-Methyltetrahydropteroyltri-L-glutamate <=> L-Selenomethionine + Tetrahydropteroyltri-L-glutamate (R09365, EC 2.1.1.14). Catalysed by 5-methyltetrahydropteroyltriglutamate--homocysteine methyltransferase: DV707_03345, DV707_05465, DV707_05470, DV707_10370, DV707_14735, DV707_14740, DV707_17095.
- L-Selenomethionine <=> Methaneselenol. L-Selenomethionine + H2O <=> Methaneselenol + Ammonia + 2-Oxobutanoate (R04770, EC 4.4.1.1). Catalysed by cystathionine gamma-lyase: DV707_16480.
- L-Selenomethionine <=> Selenomethionyl-tRNA(Met). ATP + L-Selenomethionine + tRNA(Met) <=> AMP + Diphosphate + Selenomethionyl-tRNA(Met) (R04773, EC 6.1.1.10). Catalysed by methionyl-tRNA synthetase: DV707_11505.
- Guanosine 3'-phosphate <=> Guanosine. Guanosine 3'-phosphate + H2O <=> Guanosine + Orthophosphate (R02148, EC 3.1.3.6). Catalysed by 5'/3'-nucleotidase: surE.
- trans-3-Chloroacrylic acid <=> trans-3-Chloroallyl aldehyde. trans-3-Chloroallyl aldehyde + H2O <=> trans-3-Chloroacrylic acid + 2 H+ (R05237, EC 1.2.1.3). Catalysed by aldehyde dehydrogenase (NAD+): DV707_09170, DV707_09485, DV707_14055, DV707_16300.
- trans-3-Chloroallyl aldehyde <=> trans-3-Chloro-2-propene-1-ol. trans-3-Chloro-2-propene-1-ol + NAD+ <=> trans-3-Chloroallyl aldehyde + NADH + H+ (R05233, EC 1.1.1.1). Catalysed by S-(hydroxymethyl)glutathione dehydrogenase / alcohol dehydrogenase: DV707_14035.
- cis-3-Chloroacrylic acid <=> cis-3-Chloroallyl aldehyde. cis-3-Chloroallyl aldehyde + H2O <=> cis-3-Chloroacrylic acid + 2 H+ (R05238, EC 1.2.1.3). Catalysed by aldehyde dehydrogenase (NAD+): DV707_09170, DV707_09485, DV707_14055, DV707_16300.
- cis-3-Chloroallyl aldehyde <=> cis-3-Chloro-2-propene-1-ol. cis-3-Chloro-2-propene-1-ol + NAD+ <=> cis-3-Chloroallyl aldehyde + NADH + H+ (R05234, EC 1.1.1.1). Catalysed by S-(hydroxymethyl)glutathione dehydrogenase / alcohol dehydrogenase: DV707_14035.
- Chloroacetic acid <=> Chloroacetaldehyde. Chloroacetaldehyde + NAD+ + H2O <=> Chloroacetic acid + NADH + H+ (R05286, EC 1.2.1.3). Catalysed by aldehyde dehydrogenase (NAD+): DV707_09170, DV707_09485, DV707_14055, DV707_16300.
- Chloroacetic acid <=> Glycolate. Chloroacetic acid + H2O <=> Glycolate + Hydrochloric acid (R05287, EC 3.8.1.2). Catalysed by 2-haloacid dehalogenase: DV707_09850.
- 4-Chlorocatechol <=> 5-Chloro-2-hydroxymuconic semialdehyde. 4-Chlorocatechol + Oxygen <=> 5-Chloro-2-hydroxymuconic semialdehyde (R05406, EC 1.13.11.2). Catalysed by catechol 2,3-dioxygenase: DV707_14845.
- Cobalt-precorrin 3 <=> Cobalt-precorrin 4. Cobalt-precorrin 3 + S-Adenosyl-L-methionine <=> Cobalt-precorrin 4 + S-Adenosyl-L-homocysteine (R05809, EC 2.1.1.131). Catalysed by precorrin-3B C17-methyltransferase / cobalt-factor III methyltransferase: cobJ, DV707_02905.
- L-Allothreonine <=> Glycine. L-Allothreonine <=> Glycine + Acetaldehyde (R06171, EC 4.1.2.48). Catalysed by threonine aldolase: DV707_02950.
- (R)-Lipoate <=> Lipoyl-AMP. ATP + (R)-Lipoate <=> Diphosphate + Lipoyl-AMP (R07770, EC 6.3.1.20). Catalysed by lipoate---protein ligase: DV707_12410.
- Propan-2-ol <=> Acetone. Propan-2-ol + NAD+ <=> Acetone + NADH + H+ (R10703, EC 1.1.1.-). Catalysed by NAD+-dependent secondary alcohol dehydrogenase Adh1: DV707_01775.
- (S)-2-Aminobutanoate <=> 2-Oxobutanoate. (S)-2-Aminobutanoate + 2-Oxoglutarate <=> 2-Oxobutanoate + L-Glutamate (R10991, EC 2.6.1.42). Catalysed by branched-chain amino acid aminotransferase: DV707_02590, DV707_13445.
- (R)-Lipoate <=> Enzyme N6-(lipoyl)lysine. ATP + (R)-Lipoate + [Lipoyl-carrier protein]-L-lysine <=> Protein N6-(lipoyl)lysine + AMP + Diphosphate (R11143, EC 6.3.1.20). Catalysed by lipoate---protein ligase: DV707_12410.
- Isomaltose <=> D-Glucose. Isomaltose + H2O <=> alpha-D-Glucose + D-Glucose (R01718, EC 3.2.1.10). Catalysed by oligo-1,6-glucosidase: DV707_08085, DV707_12370, DV707_13520.
- Triacylated phosphatidyl-myo-inositol tetramannoside <=> Triacylated phosphatidyl-myo-inositol pentamannoside. beta-D-Mannosylphosphodecaprenol + Triacylated phosphatidyl-myo-inositol tetramannoside <=> Decaprenol phosphate + Triacylated phosphatidyl-myo-inositol pentamannoside (R11997, EC 2.4.1.-). Catalysed by alpha-1,2-mannosyltransferase: DV707_01675.
- (R)-Lipoate <=> Lipoylprotein. ATP + (R)-Lipoate + Glycine cleavage system H <=> Lipoylprotein + AMP + Diphosphate (R12433, EC 6.3.1.20). Catalysed by lipoate---protein ligase: DV707_12410.
- Dihydrolipoate <=> Dihydrolipoyl-AMP. ATP + Dihydrolipoate <=> Dihydrolipoyl-AMP + Diphosphate (R12434). Catalysed by lipoate---protein ligase: DV707_12410.

Other genes on the map
- ahaH (DV707_02745): ATP synthase archaeal subunit H [K02107]
- DV707_02715: ATP synthase subunit A [K02117; EC 7.1.2.2, 7.2.2.1]
- DV707_02710: ATP synthase subunit B [K02118]
- DV707_02725: V-type ATP synthase subunit C [K02119]
- DV707_02685: V-type ATP synthase subunit D [K02120]
- DV707_02730: V-type ATP synthase subunit E [K02121]
- DV707_02720: V-type ATP synthase subunit F [K02122]
- DV707_02740: V-type ATP synthase subunit I [K02123]
- DV707_02735: hypothetical protein [K02124]
- DV707_09040: cytochrome C oxidase subunit I [K02274; EC 7.1.1.9]
- DV707_10245: cytochrome-c oxidase [K02274; EC 7.1.1.9]
- DV707_15875: cytochrome-c oxidase [K02274; EC 7.1.1.9]
- DV707_09045: cytochrome C oxidase subunit II [K02275; EC 7.1.1.9]
- coxB (DV707_11070): cytochrome c oxidase subunit II [K02275; EC 7.1.1.9]
- coxB (DV707_11935): cytochrome c oxidase subunit II [K02275; EC 7.1.1.9]
- DV707_10295: heme-copper oxidase subunit III [K02276; EC 7.1.1.9]
- DV707_11945: hypothetical protein [K02277; EC 7.1.1.9]
- DV707_04115: ferredoxin [K02639]
- DV707_12785: ferredoxin [K02639]
- DV707_06735: NAD(P)/FAD-dependent oxidoreductase [K03885; EC 1.6.5.9]
- DV707_07675: aminomethyl transferase family protein [K15066; EC 2.1.1.341]
- DV707_09365: aminomethyl transferase family protein [K15066; EC 2.1.1.341]
- DV707_10535: aminomethyl transferase family protein [K15066; EC 2.1.1.341]
- DV707_15670: aminomethyl transferase family protein [K15066; EC 2.1.1.341]
- DV707_15690: aminomethyl transferase family protein [K15066; EC 2.1.1.341]
- DV707_16580: aminomethyl transferase family protein [K15066; EC 2.1.1.341]
- DV707_16605: aminomethyl transferase family protein [K15066; EC 2.1.1.341]
- DV707_16610: aminomethyl transferase family protein [K15066; EC 2.1.1.341]
- DV707_16920: aminomethyl transferase family protein [K15066; EC 2.1.1.341]
- DV707_17025: aminomethyl transferase family protein [K15066; EC 2.1.1.341]
- DV707_11940: cytochrome C oxidase subunit I [K15408; EC 7.1.1.9]
- DV707_10565: glucose dehydrogenase [K22969; EC 1.1.1.47]
- DV707_06305: TIGR00300 family protein [K28013; EC 4.3.1.12]

Modules complete in this genome
- Valine/isoleucine biosynthesis, pyruvate => valine / 2-oxobutanoate => isoleucine (M00019)
- Cysteine biosynthesis, serine => cysteine (M00021)
- Tryptophan biosynthesis, chorismate => tryptophan (M00023)
- C10-C20 isoprenoid biosynthesis, bacteria (M00364)
- C10-C20 isoprenoid biosynthesis, archaea (M00365)
- De novo purine biosynthesis, PRPP + glutamine => IMP (M00048)
- Adenine ribonucleotide biosynthesis, IMP => ADP,ATP (M00049)
- De novo pyrimidine biosynthesis, glutamine (+ PRPP) => UMP (M00051)
- Pyrimidine ribonucleotide biosynthesis, UMP => UDP/UTP,CDP/CTP (M00052)
- beta-Oxidation, acyl-CoA synthesis (M00086)
- C1-unit interconversion, prokaryotes (M00140)
- Succinate dehydrogenase, prokaryotes (M00149)
- Citrate cycle, first carbon oxidation, oxaloacetate => 2-oxoglutarate (M00010)
- Citrate cycle, second carbon oxidation, 2-oxoglutarate => oxaloacetate (M00011)
- Glycolysis, core module involving three-carbon compounds (M00002)
- PRPP biosynthesis, ribose-5P => PRPP (M00005)
- Citrate cycle (TCA cycle, Krebs cycle) (M00009)
- Proline biosynthesis, glutamate => proline (M00015)
- Threonine biosynthesis, aspartate => homoserine => threonine (M00018)
- Ornithine biosynthesis, mediated by LysW, glutamate => ornithine (M00763)
- Cytochrome c oxidase, prokaryotes (M00155)
- Galactonate degradation, De Ley-Doudoroff pathway, galactonate => glycerate-3P (M00552)
- Glycine cleavage system (M00621)
- Isoleucine biosynthesis, threonine => 2-oxobutanoate => isoleucine (M00570)
- V/A-type ATPase, prokaryotes (M00159)
- CAM (Crassulacean acid metabolism), dark (M00168)
- Pyruvate oxidation, pyruvate => acetyl-CoA (M00307)
- Semi-phosphorylative Entner-Doudoroff pathway, gluconate => glycerate-3P (M00308)
- C5 isoprenoid biosynthesis, mevalonate pathway, archaea (M00849)
- Arginine biosynthesis, ornithine => arginine (M00844)
- Heme biosynthesis, archaea, siroheme => heme (M00847)
- Molybdenum cofactor biosynthesis, GTP => molybdenum cofactor (M00880)
- Coenzyme A biosynthesis, archaea, 2-oxoisovalerate => 4-phosphopantoate => CoA (M00914)
- Pentose bisphosphate pathway (nucleoside degradation), archaea, nucleoside/NMP => 3-PGA/glycerone phosphate (M00968)
- UDP-GlcNAc biosynthesis, prokaryotes, Fru-6P => UDP-GlcNAc (M00909)
- Pyridoxal phosphate biosynthesis, R5P + glyceraldehyde-3P + glutamine => pyridoxal-P (M00916)
- Bacterioruberin biosynthesis, archaea, lycopene => bacterioruberin (M01041)
- UDP-GalNAcA biosynthesis, UDP-GlcNAc => UDP-GalNAcA (M01036)
- UDP-ManNAcA biosynthesis, UDP-GlcNAc => UDP-ManNAcA (M01014)
- Sulfur reduction, sulfur => sulfide (M00986)
